Valine, leucine, and isoleucine metabolism in Prevotella copri ERR1022397
Subsystem of AGORA2 Prevotella copri ERR1022397, a genome-scale metabolic model of Prevotella copri ERR1022397, version 2.01. It holds 21 reactions and 12 genes.
Reactions are grouped by the subsystem they have in other AGORA2 strains.

- (R)-2,3-Dihydroxy-3-methylpentanoate + NADP+ <-> (R)-3-Hydroxy-3-methyl-2-oxopentanoate + H+ + NADPH in the cytoplasm. (R)-2,3-Dihydroxy-3-methylpentanoate:NADP+ oxidoreductase (EC 1.1.1.86), encoded by ERR1022397.contigs.RAST.CDS.3213.
- (S)-2-Aceto-2-hydroxybutanoate <-> (R)-3-Hydroxy-3-methyl-2-oxopentanoate in the cytoplasm. (S)-2-Aceto-2-hydroxybutanoate isomerase (EC 1.1.1.86, 5.4.99.3), encoded by ERR1022397.contigs.RAST.CDS.3213.
- (R)-2,3-Dihydroxy-3-methylbutanoate -> 3-methyl-2-oxobutanoate + H2O in the cytoplasm. dihydroxy-acid dehydratase (2,3-dihydroxy-3-methylbutanoate) (EC 4.2.1.9), encoded by ERR1022397.contigs.RAST.CDS.3217.
- 3-Carboxy-3-hydroxy-4-methylpentanoate + CoA + H+ <-> 3-methyl-2-oxobutanoate + Acetyl-CoA + H2O in the cytoplasm. 3-methyl-2-oxobutanoate synthase (EC 2.3.3.13, 4.1.3.12), encoded by ERR1022397.contigs.RAST.CDS.1511 or ERR1022397.contigs.RAST.CDS.1317.
- 2-Oxoglutarate + L-valine <-> 3-methyl-2-oxobutanoate + L-glutamate in the cytoplasm. Valine Transaminase (EC 2.6.1.42, 2.6.1.6), encoded by ERR1022397.contigs.RAST.CDS.78 or ERR1022397.contigs.RAST.CDS.526.
- 2-Oxoglutarate + L-isoleucine <-> 3-methyl-2-oxopentanoate + L-glutamate in the cytoplasm. Isoleucine Transaminase (EC 2.6.1.42), encoded by ERR1022397.contigs.RAST.CDS.78 or ERR1022397.contigs.RAST.CDS.526.
- 3-methyl-2-oxopentanoate + CoA + NAD+ -> 2-methylbutanoyl-CoA(4-) + CO2 + NADH in the cytoplasm. 2-oxoisovalerate dehydrogenase (acylating; 3-methyl-2-oxopentanoate) (EC 1.2.1.25), no gene assigned.
- 2-Oxoglutarate + L-leucine <-> 4-methyl-2-oxopentanoate + L-glutamate in the cytoplasm. Leucine Transaminase (EC 2.6.1.42, 2.6.1.6, 2.6.1.67), encoded by ERR1022397.contigs.RAST.CDS.526 or ERR1022397.contigs.RAST.CDS.78.
- 3-Carboxy-3-hydroxy-4-methylpentanoate + NAD+ <-> 4-methyl-2-oxopentanoate + CO2 + NADH in the cytoplasm. 3-isopropylmalate dehydrogenase, no gene assigned.
- 4-methyl-2-oxopentanoate + CoA + NAD+ <-> CO2 + Isovaleryl-CoA + NADH in the cytoplasm. 2-oxoisovalerate dehydrogenase (acylating; 4-methyl-2-oxopentaoate) (EC 1.2.1.25), no gene assigned.
- (R)-2,3-Dihydroxy-3-methylpentanoate -> 3-methyl-2-oxopentanoate + H2O in the cytoplasm. Dihydroxy-acid dehydratase (2,3-dihydroxy-3-methylpentanoate) (EC 4.2.1.9), encoded by ERR1022397.contigs.RAST.CDS.3217.
- 3-Carboxy-2-hydroxy-4-methylpentanoate + NAD+ <-> 3-Carboxy-4-methyl-2-oxopentanoate + H+ + NADH in the cytoplasm. 3-isopropylmalate dehydrogenase (EC 1.1.1.85), encoded by ERR1022397.contigs.RAST.CDS.1241.
- 3-Carboxy-2-hydroxy-4-methylpentanoate <-> 2-Isopropylmaleate + H2O in the cytoplasm. 3-isopropylmalate dehydratase (EC 4.2.1.33), encoded by ERR1022397.contigs.RAST.CDS.1513 or ERR1022397.contigs.RAST.CDS.1512 or (ERR1022397.contigs.RAST.CDS.1512 and ERR1022397.contigs.RAST.CDS.1513).
- 2-Isopropylmaleate + H2O <-> 3-Carboxy-3-hydroxy-4-methylpentanoate in the cytoplasm. 2-isopropylmalate hydratase (EC 4.2.1.33), encoded by ERR1022397.contigs.RAST.CDS.1513 or ERR1022397.contigs.RAST.CDS.1512 or (ERR1022397.contigs.RAST.CDS.1512 and ERR1022397.contigs.RAST.CDS.1513).
- (R)-2,3-Dihydroxy-3-methylbutanoate + NADP+ <-> (S)-2-Acetolactate + H+ + NADPH in the cytoplasm. ketol-acid reductoisomerase (2,3-dihydroxy-3-methylbutanoate) (EC 1.1.1.86), encoded by ERR1022397.contigs.RAST.CDS.3213.
- (S)-2-Acetolactate + Thiamine diphosphate <-> Hydroxy ethyl Thiamin diphosphate + Pyruvate in the cytoplasm. 2-Acetolactate pyruvate-lyase (carboxylating) (EC 2.2.1.6), encoded by ERR1022397.contigs.RAST.CDS.3216 and ERR1022397.contigs.RAST.CDS.3215.
- 2-Oxobutanoate + Hydroxy ethyl Thiamin diphosphate <-> (S)-2-Aceto-2-hydroxybutanoate + Thiamine diphosphate in the cytoplasm. (S)-2-Aceto-2-hydroxybutanoate pyruvate-lyase (carboxylating) (EC 2.2.1.6), encoded by ERR1022397.contigs.RAST.CDS.3215 and ERR1022397.contigs.RAST.CDS.3216.
- H+ + Pyruvate + Thiamine diphosphate -> CO2 + Hydroxy ethyl Thiamin diphosphate in the cytoplasm. pyruvatethiamin diphosphate acetaldehydetransferase (EC 2.2.1.6), encoded by ERR1022397.contigs.RAST.CDS.3215 and ERR1022397.contigs.RAST.CDS.3216.
- (S)-2-Acetolactate <-> 2-Oxo-3-hydroxyisovalerate in the cytoplasm. (S)-2-Acetolactate isomerase (EC 5.4.99.3, 1.1.1.86), encoded by ERR1022397.contigs.RAST.CDS.3213.
- (R)-2,3-Dihydroxy-3-methylbutanoate + NADP+ <-> 2-Oxo-3-hydroxyisovalerate + H+ + NADPH in the cytoplasm. ketol-acid reductoisomerase (2,3-dihydroxy-3-methylbutanoate) (EC 1.1.1.86), encoded by ERR1022397.contigs.RAST.CDS.3213.
- H+ + (S)-methylmalonyl-CoA(5-) -> CO2 + Propanoyl-CoA in the cytoplasm. Methylmalonyl Coenzyme A Decarboxylase (EC 4.1.1.9), encoded by ERR1022397.contigs.RAST.CDS.1679.

Genes: ERR1022397.contigs.RAST.CDS.3213, ERR1022397.contigs.RAST.CDS.1511, ERR1022397.contigs.RAST.CDS.1317, ERR1022397.contigs.RAST.CDS.3215, ERR1022397.contigs.RAST.CDS.3216, ERR1022397.contigs.RAST.CDS.3217, ERR1022397.contigs.RAST.CDS.78, ERR1022397.contigs.RAST.CDS.526, ERR1022397.contigs.RAST.CDS.1241, ERR1022397.contigs.RAST.CDS.1513, ERR1022397.contigs.RAST.CDS.1512, ERR1022397.contigs.RAST.CDS.1679